One subsystem of Path2Models BMID000000142175, a genome-scale metabolic model of Echinicola vietnamensis (strain DSM 17526 / LMG 23754 / KMM 6221): 2 reactions and 2 genes.
The model assigns no subsystems; reactions are grouped by the KEGG pathway of their KEGG reaction, so a group may be only a fragment of its pathway. Arrows are two-way because the pipeline did not curate directions.

1. Phosphonoacetate phosphonohydrolase, EC 3.11.1.2
   H2O + hydrogen phosphonatoacetate(2-) ⇌ H(+) + acetate + phosphate  (intracellular)
   Genes: Echvi_3330
   KEGG R00318

2. alpha-D-Ribose-1,2-cyclic-phosphate-5-phosphate + H2O <=> D-Ribose 1,5-bisphosphate, EC 3.1.4.55
   kegg_C20440 + H2O ⇌ alpha-D-ribose 1,5-bisphosphate  (intracellular)
   Genes: Echvi_2319
   KEGG R10205

Subsystem: Phosphonate and phosphinate metabolism